Nucleotide excision repair - Acidovorax sp. FHTAMBA
KEGG pathway acix03420
Organism: Acidovorax sp. FHTAMBA (Prokaryotes > Bacteria > Betaproteobacteria > Acidovorax)
The steps and any description are KEGG's general ones. This genome's genes are matched to them by orthology.
Only part of this genome's gene assignments is listed here.
Class: Genetic Information Processing > Replication and repair

Genes
- polA (AAFF19_06990): DNA polymerase I [K02335; EC 2.7.7.7]
- uvrB (AAFF19_12630): excinuclease ABC subunit B [K03702]
